Metapenta model (FLAGlab/MetaPeNTACore): Sulfur metabolism
Organism: an organism or community that the file does not name
7 reactions.
The model file names no subsystems; reactions are grouped by the subsystem or pathway that their identifiers have in BiGG, VMH, KEGG or MetaCyc, so a group may be only a fragment of its pathway.

1. 3'-phospho-5'-adenylyl sulfate 3'-phosphohydrolase (R00508)
   3'-Phosphoadenylyl sulfate; + H2O; <-> Adenylyl sulfate; + Orthophosphate;

2. ADP:sulfate adenylyltransferase (R00530)
   ADP; + Sulfate; <-> Orthophosphate; + Adenylyl sulfate;

3. adenylylsulfate sulfohydrolase (R00531)
   Adenylyl sulfate; + H2O; <-> AMP; + Sulfate;

4. AMP,sulfite:glutathione-disulfide oxidoreductase (adenosine-5'-phosphosulfate-forming) (R05717)
   AMP; + Sulfite; + Glutathione disulfide; <-> Adenylyl sulfate; + 2 Glutathione;

5. sulfite:oxygen oxidoreductase (R00533)
   Sulfite; + Oxygen; + H2O; <-> Sulfate; + Hydrogen peroxide;

6. methanethiol:oxygen oxidoreductase (R01851)
   Methanethiol; + Oxygen; + H2O; <-> Hydrogen sulfide; + Formaldehyde; + Hydrogen peroxide;

7. thiosulfate:cyanide sulfurtranserase (R01931)
   Thiosulfate; + Cyanide ion; <-> Sulfite; + Thiocyanate;